Pantothenate and CoA biosynthesis in Terriglobus saanensis SP1PR4
Subsystem of KBase model GCF_000179915.2, a genome-scale metabolic model of Terriglobus saanensis SP1PR4. It holds 12 reactions and 8 genes.
The model file names no subsystems; reactions are grouped by the subsystem or pathway that their identifiers have in BiGG, VMH, KEGG or MetaCyc, so a group may be only a fragment of its pathway.

reaction | equation | compartment | EC | gene rule | PMID
rxn06023_c0: CoA:apo-[acyl-carrier-protein] pantetheinephosphotransferase | CoA + apo-ACP ⇌ Adenosine 3-5-bisphosphate + ACP | cytosol | 2.7.8.-, 2.7.8.7 | ACIPR4_RS03810 | -
rxn09532_c0: acyl carrier protein synthase, mitochondrial | Adenosine 3-5-bisphosphate + 2 H+ + Phosphopantetheine → H2O + CoA | cytosol | - | - | -
rxn12510_c0: ATP:pantothenate 4'-phosphotransferase | ATP + PAN ⇌ ADP + H+ + 4-phosphopantothenate | cytosol | 2.7.1.33 | ACIPR4_RS02585 | -
rxn09177_c0: (R)-4'-Phosphopantothenate:L-cysteine ligase | CTP + L-Cysteine + 4-phosphopantothenate → PPi + CMP + 2 H+ + (R)-4'-Phosphopantothenoyl-L-cysteine | cytosol | 6.3.2.5 | ACIPR4_RS01060 | -
rxn02341_c0: N-[(R)-4'-Phosphopantothenoyl]-L-cysteine carboxy-lyase | H+ + (R)-4'-Phosphopantothenoyl-L-cysteine → CO2 + Phosphopantetheine | cytosol | 4.1.1.36 | ACIPR4_RS01060 | -
rxn02175_c0: ATP:pantetheine-4'-phosphate adenylyltransferase | ATP + Phosphopantetheine ⇌ PPi + Dephospho-CoA | cytosol | 2.7.7.3 | ACIPR4_RS03475 | -
rxn00100_c0: ATP:dephospho-CoA 3'-phosphotransferase | ATP + Dephospho-CoA → ADP + CoA + H+ | cytosol | 2.7.1.24 | - | -
rxn12512_c0: (R)-4'-Phosphopantothenate:L-cysteine ligase | ATP + L-Cysteine + 4-phosphopantothenate → PPi + AMP + 2 H+ + (R)-4'-Phosphopantothenoyl-L-cysteine | cytosol | 6.3.2.5, 6.3.2.51 | ACIPR4_RS01060 | -
rxn01790_c0: (R)-Pantoate:NADP+ 2-oxidoreductase | NADP + Pantoate ⇌ NADPH + H+ + 2-Dehydropantoate | cytosol | 1.1.1.169 | ACIPR4_RS05630 or ACIPR4_RS20985 | -
rxn00912_c0: 5,10-Methylenetetrahydrofolate:3-methyl-2-oxobutanoate hydroxymethyltransferase | H2O + 3-Methyl-2-oxobutanoate + 5-10-Methylenetetrahydrofolate ⇌ Tetrahydrofolate + 2-Dehydropantoate | cytosol | 2.1.2.11 | ACIPR4_RS01050 | -
rxn02186_c0: 2,3-Dihydroxy-3-methylbutanoate:NADP+ oxidoreductase (isomerizing) | NADPH + H+ + ALCTT ⇌ NADP + 2,3-Dihydroxy-isovalerate | cytosol | 1.1.1.86 | ACIPR4_RS05630 | -
rxn00898_c0: 2,3-Dihydroxy-3-methylbutanoate hydro-lyase | 2,3-Dihydroxy-isovalerate → H2O + 3-Methyl-2-oxobutanoate | cytosol | 4.2.1.9 | ACIPR4_RS05645 | -

Genes: ACIPR4_RS01060, ACIPR4_RS05645, ACIPR4_RS03475, ACIPR4_RS03810, ACIPR4_RS02585, ACIPR4_RS05630, ACIPR4_RS20985, ACIPR4_RS01050